Cystobacter fuscus strain DSM 52655 (danielriosgarza/state_of_the_art_gapfilling): Pyruvate metabolism
Organism: Cystobacter fuscus
6 reactions and 13 genes.
The model file names no subsystems; reactions are grouped by the subsystem or pathway that their identifiers have in BiGG, VMH, KEGG or MetaCyc, so a group may be only a fragment of its pathway.

- Phosphate + Oxaloacetate + H+ <-> H2O + CO2 + Phosphoenolpyruvate in the cytosol. phosphate:oxaloacetate carboxy-lyase (adding phosphate;phosphoenolpyruvate-forming) (EC 4.1.1.31), encoded by 43_._3_._peg_._6306.
- 2 Cytochrome c3+ + L-Lactate <-> Pyruvate + 2 H+ + 2 Cytochrome c2+ in the cytosol. (S)-Lactate:ferricytochrome-c 2-oxidoreductase (EC 1.1.2.3), encoded by 43_._3_._peg_._9326 or 43_._3_._peg_._3096 or 43_._3_._peg_._3285.
- H2O + ATP + Pyruvate -> Phosphate + AMP + Phosphoenolpyruvate + 3 H+ in the cytosol. ATP:pyruvate,water phosphotransferase (EC 2.7.9.2), encoded by 43_._3_._peg_._3128 or 43_._3_._peg_._2835 or 43_._3_._peg_._4740 or 43_._3_._peg_._636 or 43_._3_._peg_._5956 or 43_._3_._peg_._2833.
- H2O + Acetyl-CoA + Glyoxalate -> CoA + H+ + L-Malate in the cytosol. acetyl-CoA:glyoxylate C-acetyltransferase (thioester-hydrolysing, carboxymethyl-forming) (EC 2.3.3.9, 4.1.3.2), encoded by 43_._3_._peg_._5597.
- NADP + L-Malate -> NADPH + CO2 + Pyruvate in the cytosol. (S)-Malate:NADP+ oxidoreductase(oxaloacetate-decarboxylating) (EC 1.1.1.40), encoded by 43_._3_._peg_._5575.
- (R)-S-Lactoylglutathione <-> GSH + 2-Oxopropanal in the cytosol. (R)-S-Lactoylglutathione methylglyoxal-lyase (isomerizing) (EC 4.4.1.5), encoded by 43_._3_._peg_._816.